tarmodcandida (hongzhonglu/AlphaGEM): Fructose and mannose metabolism
Organism: Saccharomyces cerevisiae S288C
10 reactions and 7 genes.

1. D-sorbitol dehydrogenase (D-fructose producing), EC 1.1.1.14
   D-glucitol + NAD → D-fructose + H+ + NADH  (cytosol)
   Genes: A0A1D8PUB4
   KEGG R00875; MetaNetX MNXR104283

2. L-sorbitol dehydrogenase (L-sorbose-producing), EC 1.1.1.14
   L-glucitol + NAD → H+ + L-sorbose + NADH  (cytosol)
   Genes: A0A1D8PUB4
   MetaNetX MNXR104284

3. mannose-1-phosphate guanylyltransferase, EC 2.7.7.13
   D-mannose 1-phosphate + GTP + H+ → diphosphate + GDP-alpha-D-mannose  (cytosol)
   Genes: O93827
   KEGG R00885; MetaNetX MNXR101375

4. phosphomannomutase, EC 5.4.2.8
   D-mannose 1-phosphate ⇌ D-mannose 6-phosphate  (cytosol)
   Genes: P31353
   KEGG R01818; MetaNetX MNXR101729

5. mannose-6-phosphate isomerase, EC 5.3.1.8
   D-mannose 6-phosphate ⇌ D-fructose 6-phosphate  (cytosol)
   Genes: P34948
   KEGG R00772; MetaNetX MNXR106679
   Note: alternative MetaNetX ID MNXR124423 (PR #220)

6. fructose-1-phosphate kinase
   ATP + D-fructose 1-phosphate → ADP + D-fructose 1,6-bisphosphate + H+  (cytosol)

7. 2-O-(6-phospho-alpha-D-mannosyl)-D-glycerate 6-phosphomannohydrolase, EC 3.2.1.24
   H2O + 2-O-(6-phospho-alpha-D-mannosyl)-D-glycerate → D-mannose 6-phosphate + D-Glycerate  (vacuole)
   Genes: Q5AF38
   KEGG R09645; MetaNetX MNXR101397
   Note: added after new annotation (PR #142) | KEGG ID curated (PR #220)

8. Alpha-mannosidase (EC 3.2.1.24) (Alpha-D-mannoside mannohydrolase)
   H2O + alpha-D-mannoside → alpha-D-mannopyranose + non glycosylated sugar acceptor  (vacuole)
   Genes: Q5AF38
   Note: added after new annotation (PR #142)

9. ATP:D-fructose-6-phosphate 2-phosphotransferase, EC 2.7.1.105, 3.1.3.46
   ATP + beta-D-Fructose 6-phosphate → ADP + beta-D-fructose 2,6-bisphosphate + H+  (cytosol)
   Genes: A0A1D8PCP7
   KEGG R02732; MetaNetX MNXR102508
   Note: added after new annotation (PR #142)

10. fructose-2,6-bisphosphate 2-phosphatase, EC 3.1.3.46
   beta-D-fructose 2,6-bisphosphate + H2O → D-fructose 6-phosphate + phosphate  (cytosol)
   Genes: A0A1D8PCP7 or Q5A340
   KEGG R00763; MetaNetX MNXR106671

Genes: A0A1D8PUB4, A0A1D8PCP7, Q5A340, O93827, P34948, P31353, Q5AF38